A KEGG organism pathway
Organism: Paenibacillus albus (Prokaryotes > Bacteria > Bacilli > Paenibacillus) (part 1 of 3)
Genes are placed on KEGG's reference pathway by orthology. The organism may not use every step.

Reaction sequence 1:
1. Pyruvate <=> (S)-2-Acetolactate. (S)-2-Acetolactate + CO2 <=> 2 Pyruvate (R00226, EC 2.2.1.6). Catalysed by acetolactate synthase I/II/III large subunit: EJC50_16915, ilvB (EJC50_18230), ilvB (EJC50_27070); acetolactate synthase I/III small subunit: ilvN (EJC50_18235), ilvN (EJC50_27065).
2. (S)-2-Acetolactate <=> 3-Hydroxy-3-methyl-2-oxobutanoic acid (R05071, EC 1.1.1.86). Catalysed by ketol-acid reductoisomerase: ilvC (EJC50_27060).
3. 3-Hydroxy-3-methyl-2-oxobutanoic acid <=> (R)-2,3-Dihydroxy-3-methylbutanoate. (R)-2,3-Dihydroxy-3-methylbutanoate + NADP+ <=> 3-Hydroxy-3-methyl-2-oxobutanoic acid + NADPH + H+ (R04440, EC 1.1.1.86). Catalysed by ketol-acid reductoisomerase: ilvC.
Alternative to steps 2-3: (S)-2-Acetolactate => (R)-2,3-Dihydroxy-3-methylbutanoate. (R)-2,3-Dihydroxy-3-methylbutanoate + NADP+ <=> (S)-2-Acetolactate + NADPH + H+ (R04439, EC 1.1.1.86). Catalysed by ketol-acid reductoisomerase: ilvC.
4. (R)-2,3-Dihydroxy-3-methylbutanoate <=> 3-Methyl-2-oxobutanoic acid. (R)-2,3-Dihydroxy-3-methylbutanoate <=> 3-Methyl-2-oxobutanoic acid + H2O (R04441, EC 4.2.1.9). Catalysed by dihydroxy-acid dehydratase: ilvD (EJC50_11910).
5. 3-Methyl-2-oxobutanoic acid <=> L-Valine. L-Valine + 2-Oxoglutarate <=> 3-Methyl-2-oxobutanoic acid + L-Glutamate (R01214, EC 2.6.1.42). Catalysed by branched-chain amino acid aminotransferase: EJC50_04765, ilvE (EJC50_23250).
6. New starting compound: 2-Oxobutanoate <=> (S)-2-Aceto-2-hydroxybutanoate. Pyruvate + 2-Oxobutanoate <=> (S)-2-Aceto-2-hydroxybutanoate + CO2 (R08648, EC 2.2.1.6). Catalysed by acetolactate synthase I/II/III large subunit: EJC50_16915, ilvB; acetolactate synthase I/III small subunit: ilvN.
7. (S)-2-Aceto-2-hydroxybutanoate <=> (R)-3-Hydroxy-3-methyl-2-oxopentanoate (R05069, EC 1.1.1.86). Catalysed by ketol-acid reductoisomerase: ilvC.
8. (R)-3-Hydroxy-3-methyl-2-oxopentanoate <=> (R)-2,3-Dihydroxy-3-methylpentanoate. (R)-2,3-Dihydroxy-3-methylpentanoate + NADP+ <=> (R)-3-Hydroxy-3-methyl-2-oxopentanoate + NADPH + H+ (R05068, EC 1.1.1.86). Catalysed by ketol-acid reductoisomerase: ilvC.
9. (R)-2,3-Dihydroxy-3-methylpentanoate <=> (S)-3-Methyl-2-oxopentanoic acid. (R)-2,3-Dihydroxy-3-methylpentanoate <=> (S)-3-Methyl-2-oxopentanoic acid + H2O (R05070, EC 4.2.1.9). Catalysed by dihydroxy-acid dehydratase: ilvD.
10. (S)-3-Methyl-2-oxopentanoic acid <=> L-Isoleucine. L-Isoleucine + 2-Oxoglutarate <=> (S)-3-Methyl-2-oxopentanoic acid + L-Glutamate (R02199, EC 2.6.1.42). Catalysed by branched-chain amino acid aminotransferase: EJC50_04765, ilvE.

Reaction sequence 2:
1. 5-Phospho-alpha-D-ribose 1-diphosphate <=> 1-(5-Phospho-D-ribosyl)-ATP. 1-(5-Phospho-D-ribosyl)-ATP + Diphosphate <=> ATP + 5-Phospho-alpha-D-ribose 1-diphosphate (R01071, EC 2.4.2.17). Catalysed by ATP phosphoribosyltransferase: EJC50_05240; ATP phosphoribosyltransferase regulatory subunit: EJC50_05235.
2. 1-(5-Phospho-D-ribosyl)-ATP <=> Phosphoribosyl-AMP. 1-(5-Phospho-D-ribosyl)-ATP + H2O <=> Phosphoribosyl-AMP + Diphosphate (R04035, EC 3.6.1.31). Catalysed by phosphoribosyl-AMP cyclohydrolase / phosphoribosyl-ATP pyrophosphohydrolase: EJC50_05265.
3. Phosphoribosyl-AMP <=> 5-(5-Phospho-D-ribosylaminoformimino)-1-(5-phosphoribosyl)-imidazole-4-carboxamide. Phosphoribosyl-AMP + H2O <=> 5-(5-Phospho-D-ribosylaminoformimino)-1-(5-phosphoribosyl)-imidazole-4-carboxamide (R04037, EC 3.5.4.19). Catalysed by phosphoribosyl-AMP cyclohydrolase / phosphoribosyl-ATP pyrophosphohydrolase: EJC50_05265.
4. 5-(5-Phospho-D-ribosylaminoformimino)-1-(5-phosphoribosyl)-imidazole-4-carboxamide <=> N-(5'-Phospho-D-1'-ribulosylformimino)-5-amino-1-(5''-phospho-D-ribosyl)-4-imidazolecarboxamide (R04640, EC 5.3.1.16). Catalysed by phosphoribosylformimino-5-aminoimidazole carboxamide ribotide isomerase: hisA (EJC50_22860).
5. N-(5'-Phospho-D-1'-ribulosylformimino)-5-amino-1-(5''-phospho-D-ribosyl)-4-imidazolecarboxamide <=> D-erythro-1-(Imidazol-4-yl)glycerol 3-phosphate. N-(5'-Phospho-D-1'-ribulosylformimino)-5-amino-1-(5''-phospho-D-ribosyl)-4-imidazolecarboxamide + L-Glutamine <=> D-erythro-1-(Imidazol-4-yl)glycerol 3-phosphate + 1-(5'-Phosphoribosyl)-5-amino-4-imidazolecarboxamide + L-Glutamate (R04558, EC 4.3.2.10). Catalysed by imidazole glycerol-phosphate synthase subunit HisF: hisF (EJC50_05260); imidazole glycerol-phosphate synthase subunit HisH: hisH (EJC50_05255).
6. D-erythro-1-(Imidazol-4-yl)glycerol 3-phosphate <=> 3-(Imidazol-4-yl)-2-oxopropyl phosphate. D-erythro-1-(Imidazol-4-yl)glycerol 3-phosphate <=> 3-(Imidazol-4-yl)-2-oxopropyl phosphate + H2O (R03457, EC 4.2.1.19). Catalysed by imidazoleglycerol-phosphate dehydratase: hisB (EJC50_05250).
7. 3-(Imidazol-4-yl)-2-oxopropyl phosphate <=> L-Histidinol phosphate. L-Histidinol phosphate + 2-Oxoglutarate <=> 3-(Imidazol-4-yl)-2-oxopropyl phosphate + L-Glutamate (R03243, EC 2.6.1.9). Catalysed by histidinol-phosphate aminotransferase: EJC50_14490.
8. L-Histidinol phosphate <=> L-Histidinol. L-Histidinol phosphate + H2O <=> L-Histidinol + Orthophosphate (R03013, EC 3.1.3.15). Catalysed by histidinol-phosphatase (PHP family): hisJ (EJC50_08535), EJC50_11150, EJC50_13585.
9. L-Histidinol <=> L-Histidinal. L-Histidinol + NAD+ <=> L-Histidinal + NADH + H+ (R03012, EC 1.1.1.23). Catalysed by histidinol dehydrogenase: hisD (EJC50_05245).
10. L-Histidinal <=> L-Histidine. L-Histidinal + H2O + NAD+ <=> L-Histidine + NADH + H+ (R01163, EC 1.1.1.23). Catalysed by histidinol dehydrogenase: hisD.

Reaction sequence 3:
1. D-Glyceraldehyde 3-phosphate + Pyruvate <=> 1-Deoxy-D-xylulose 5-phosphate. Pyruvate + D-Glyceraldehyde 3-phosphate <=> 1-Deoxy-D-xylulose 5-phosphate + CO2 (R05636, EC 2.2.1.7). Catalysed by 1-deoxy-D-xylulose-5-phosphate synthase: EJC50_13965.
2. 1-Deoxy-D-xylulose 5-phosphate <=> 2-C-Methyl-D-erythritol 4-phosphate. 2-C-Methyl-D-erythritol 4-phosphate + NADP+ <=> 1-Deoxy-D-xylulose 5-phosphate + NADPH + H+ (R05688, EC 1.1.1.267). Catalysed by 1-deoxy-D-xylulose-5-phosphate reductoisomerase: EJC50_15335.
3. 2-C-Methyl-D-erythritol 4-phosphate <=> 4-(Cytidine 5'-diphospho)-2-C-methyl-D-erythritol. 2-C-Methyl-D-erythritol 4-phosphate + CTP <=> 4-(Cytidine 5'-diphospho)-2-C-methyl-D-erythritol + Diphosphate (R05633, EC 2.7.7.60). Catalysed by 2-C-methyl-D-erythritol 4-phosphate cytidylyltransferase: ispD (EJC50_01280).
4. 4-(Cytidine 5'-diphospho)-2-C-methyl-D-erythritol <=> 2-Phospho-4-(cytidine 5'-diphospho)-2-C-methyl-D-erythritol. 4-(Cytidine 5'-diphospho)-2-C-methyl-D-erythritol + ATP <=> 2-Phospho-4-(cytidine 5'-diphospho)-2-C-methyl-D-erythritol + ADP (R05634, EC 2.7.1.148). Catalysed by 4-diphosphocytidyl-2-C-methyl-D-erythritol kinase: EJC50_03845.
5. 2-Phospho-4-(cytidine 5'-diphospho)-2-C-methyl-D-erythritol <=> 2-C-Methyl-D-erythritol 2,4-cyclodiphosphate. 2-Phospho-4-(cytidine 5'-diphospho)-2-C-methyl-D-erythritol <=> 2-C-Methyl-D-erythritol 2,4-cyclodiphosphate + CMP (R05637, EC 4.6.1.12). Catalysed by 2-C-methyl-D-erythritol 2,4-cyclodiphosphate synthase: EJC50_01275.
6. 2-C-Methyl-D-erythritol 2,4-cyclodiphosphate <=> 1-Hydroxy-2-methyl-2-butenyl 4-diphosphate. 2-C-Methyl-D-erythritol 2,4-cyclodiphosphate + 2 Reduced ferredoxin <=> 1-Hydroxy-2-methyl-2-butenyl 4-diphosphate + H2O + 2 Oxidized ferredoxin (R08689, EC 1.17.7.1). Catalysed by (E)-4-hydroxy-3-methylbut-2-enyl-diphosphate synthase: EJC50_23475. Alternatively: 1-Hydroxy-2-methyl-2-butenyl 4-diphosphate + H2O + Oxidized flavodoxin <=> 2-C-Methyl-D-erythritol 2,4-cyclodiphosphate + Reduced flavodoxin (R10859, EC 1.17.7.3). Catalysed by (E)-4-hydroxy-3-methylbut-2-enyl-diphosphate synthase: EJC50_23475.
7. 1-Hydroxy-2-methyl-2-butenyl 4-diphosphate <=> Isopentenyl diphosphate. 1-Hydroxy-2-methyl-2-butenyl 4-diphosphate + 2 Reduced ferredoxin + 2 H+ <=> Isopentenyl diphosphate + 2 Oxidized ferredoxin + H2O (R05884, EC 1.17.7.4). Catalysed by 4-hydroxy-3-methylbut-2-en-1-yl diphosphate reductase: EJC50_11265.
8. Isopentenyl diphosphate <=> Dimethylallyl diphosphate (R01123, EC 5.3.3.2). Catalysed by isopentenyl-diphosphate Delta-isomerase: EJC50_11705.

Reaction sequence 4 (genes listed for only part of it):
1. GTP <=> 2,5-Diamino-6-(5-phospho-D-ribosylamino)pyrimidin-4(3H)-one. GTP + 4 H2O <=> Formate + 2,5-Diamino-6-(5-phospho-D-ribosylamino)pyrimidin-4(3H)-one + 2 Orthophosphate (R00425, EC 3.5.4.25). Catalysed by GTP cyclohydrolase II: EJC50_02315; 3,4-dihydroxy 2-butanone 4-phosphate synthase / GTP cyclohydrolase II: EJC50_14170.
2. 2,5-Diamino-6-(5-phospho-D-ribosylamino)pyrimidin-4(3H)-one <=> 5-Amino-6-(5'-phosphoribosylamino)uracil. 2,5-Diamino-6-(5-phospho-D-ribosylamino)pyrimidin-4(3H)-one + H2O <=> 5-Amino-6-(5'-phosphoribosylamino)uracil + Ammonia (R03459, EC 3.5.4.26). Catalysed by diaminohydroxyphosphoribosylaminopyrimidine deaminase / 5-amino-6-(5-phosphoribosylamino)uracil reductase: ribD (EJC50_14160).
3. 5-Amino-6-(5'-phosphoribosylamino)uracil <=> 5-Amino-6-(5'-phospho-D-ribitylamino)uracil. 5-Amino-6-(5'-phospho-D-ribitylamino)uracil + NADP+ <=> 5-Amino-6-(5'-phosphoribosylamino)uracil + NADPH + H+ (R03458, EC 1.1.1.193). Catalysed by diaminohydroxyphosphoribosylaminopyrimidine deaminase / 5-amino-6-(5-phosphoribosylamino)uracil reductase: ribD.
4. 5-Amino-6-(5'-phospho-D-ribitylamino)uracil <=> 5-Amino-6-(1-D-ribitylamino)uracil. Reaction R07280. No gene is listed for this step.
5. New starting compound: D-Ribulose 5-phosphate <=> L-3,4-Dihydroxybutan-2-one 4-phosphate. D-Ribulose 5-phosphate <=> L-3,4-Dihydroxybutan-2-one 4-phosphate + Formate (R07281, EC 4.1.99.12). Catalysed by 3,4-dihydroxy 2-butanone 4-phosphate synthase / GTP cyclohydrolase II: EJC50_14170.
6. 5-Amino-6-(1-D-ribitylamino)uracil + L-3,4-Dihydroxybutan-2-one 4-phosphate <=> 6,7-Dimethyl-8-(D-ribityl)lumazine. 5-Amino-6-(1-D-ribitylamino)uracil + L-3,4-Dihydroxybutan-2-one 4-phosphate <=> 6,7-Dimethyl-8-(D-ribityl)lumazine + 2 H2O + Orthophosphate (R04457, EC 2.5.1.78). Catalysed by 6,7-dimethyl-8-ribityllumazine synthase: EJC50_14175.
7. 6,7-Dimethyl-8-(D-ribityl)lumazine <=> Riboflavin. 2 6,7-Dimethyl-8-(D-ribityl)lumazine <=> Riboflavin + 5-Amino-6-(1-D-ribitylamino)uracil (R00066, EC 2.5.1.9). Catalysed by riboflavin synthase: ribE (EJC50_14165).
8. Riboflavin <=> FMN. ATP + Riboflavin <=> ADP + FMN (R00549, EC 2.7.1.26). Catalysed by riboflavin kinase / FMN adenylyltransferase: EJC50_15395.
9. FMN <=> FAD. ATP + FMN <=> Diphosphate + FAD (R00161, EC 2.7.7.2). Catalysed by riboflavin kinase / FMN adenylyltransferase: EJC50_15395.

Reaction sequence 5:
1. Phosphoenolpyruvate + D-Erythrose 4-phosphate <=> 2-Dehydro-3-deoxy-D-arabino-heptonate 7-phosphate. Phosphoenolpyruvate + D-Erythrose 4-phosphate + H2O <=> 2-Dehydro-3-deoxy-D-arabino-heptonate 7-phosphate + Orthophosphate (R01826, EC 2.5.1.54). Catalysed by 3-deoxy-7-phosphoheptulonate synthase: aroF (EJC50_11275).
2. 2-Dehydro-3-deoxy-D-arabino-heptonate 7-phosphate <=> 3-Dehydroquinate. 2-Dehydro-3-deoxy-D-arabino-heptonate 7-phosphate <=> 3-Dehydroquinate + Orthophosphate (R03083, EC 4.2.3.4). Catalysed by 3-dehydroquinate synthase: EJC50_14450.
3. 3-Dehydroquinate <=> 3-Dehydroshikimate. 3-Dehydroquinate <=> 3-Dehydroshikimate + H2O (R03084, EC 4.2.1.10). Catalysed by 3-dehydroquinate dehydratase II: aroQ (EJC50_13835).
4. 3-Dehydroshikimate <=> Shikimate. Shikimate + NADP+ <=> 3-Dehydroshikimate + NADPH + H+ (R02413, EC 1.1.1.25). Catalysed by shikimate dehydrogenase: aroE (EJC50_12485).
5. Shikimate <=> Shikimate 3-phosphate. ATP + Shikimate <=> ADP + Shikimate 3-phosphate (R02412, EC 2.7.1.71). Catalysed by shikimate kinase: EJC50_22360.
6. Shikimate 3-phosphate <=> 5-O-(1-Carboxyvinyl)-3-phosphoshikimate. Phosphoenolpyruvate + Shikimate 3-phosphate <=> Orthophosphate + 5-O-(1-Carboxyvinyl)-3-phosphoshikimate (R03460, EC 2.5.1.19). Catalysed by 3-phosphoshikimate 1-carboxyvinyltransferase: aroA (EJC50_22355).
7. 5-O-(1-Carboxyvinyl)-3-phosphoshikimate <=> Chorismate. 5-O-(1-Carboxyvinyl)-3-phosphoshikimate <=> Chorismate + Orthophosphate (R01714, EC 4.2.3.5). Catalysed by chorismate synthase: EJC50_14445, EJC50_16320.

Reaction sequence 6:
1. L-Aspartate <=> 4-Phospho-L-aspartate. ATP + L-Aspartate <=> ADP + 4-Phospho-L-aspartate (R00480, EC 2.7.2.4). Catalysed by aspartate kinase: EJC50_13850, dapG (EJC50_15440).
2. 4-Phospho-L-aspartate <=> L-Aspartate 4-semialdehyde. L-Aspartate 4-semialdehyde + Orthophosphate + NADP+ <=> 4-Phospho-L-aspartate + NADPH + H+ (R02291, EC 1.2.1.11). Catalysed by aspartate-semialdehyde dehydrogenase: asd (EJC50_17020).
3. L-Aspartate 4-semialdehyde <=> L-Homoserine. L-Homoserine + NAD+ <=> L-Aspartate 4-semialdehyde + NADH + H+ (R01773, EC 1.1.1.3). Catalysed by homoserine dehydrogenase: EJC50_23270. Alternatively: L-Homoserine + NADP+ <=> L-Aspartate 4-semialdehyde + NADPH + H+ (R01775, EC 1.1.1.3). Catalysed by homoserine dehydrogenase: EJC50_23270.
4. L-Homoserine <=> O-Phospho-L-homoserine. ATP + L-Homoserine <=> ADP + O-Phospho-L-homoserine (R01771, EC 2.7.1.39). Catalysed by homoserine kinase: EJC50_23260; homoserine kinase type II: EJC50_18405, EJC50_20040, EJC50_21315.
5. O-Phospho-L-homoserine <=> L-Threonine. O-Phospho-L-homoserine + H2O <=> L-Threonine + Orthophosphate (R01466, EC 4.2.3.1). Catalysed by threonine synthase: thrC (EJC50_15705), EJC50_23265.

Reaction sequence 7:
1. L-Valine <=> 3-Methyl-2-oxobutanoic acid. Reaction R01214 (EJC50_04765, ilvE), as in step 5 of reaction sequence 1.
2. 3-Methyl-2-oxobutanoic acid <=> 2-Dehydropantoate. 5,10-Methylenetetrahydrofolate + 3-Methyl-2-oxobutanoic acid + H2O <=> Tetrahydrofolate + 2-Dehydropantoate (R01226, EC 2.1.2.11). Catalysed by 3-methyl-2-oxobutanoate hydroxymethyltransferase: panB (EJC50_14600).
3. 2-Dehydropantoate <=> (R)-Pantoate. (R)-Pantoate + NADP+ <=> 2-Dehydropantoate + NADPH + H+ (R02472, EC 1.1.1.169). Catalysed by 2-dehydropantoate 2-reductase: EJC50_13230, EJC50_19445.
4. New starting compound: L-Aspartate <=> beta-Alanine. L-Aspartate <=> beta-Alanine + CO2 (R00489, EC 4.1.1.11). Catalysed by aspartate 1-decarboxylase: EJC50_14610.
5. (R)-Pantoate + beta-Alanine <=> Pantothenate. ATP + (R)-Pantoate + beta-Alanine <=> AMP + Diphosphate + Pantothenate (R02473, EC 6.3.2.1). Catalysed by pantoate--beta-alanine ligase: EJC50_14605.

Reaction sequence 8:
1. 3-Methyl-2-oxobutanoic acid + Acetyl-CoA <=> alpha-Isopropylmalate. alpha-Isopropylmalate + CoA <=> Acetyl-CoA + 3-Methyl-2-oxobutanoic acid + H2O (R01213, EC 2.3.3.13). Catalysed by 2-isopropylmalate synthase: EJC50_22980, EJC50_27055, EJC50_29695.
2. alpha-Isopropylmalate <=> (2R,3S)-3-Isopropylmalate. alpha-Isopropylmalate <=> 2-Isopropylmaleate + H2O (R03968, EC 4.2.1.33). Catalysed by 3-isopropylmalate/(R)-2-methylmalate dehydratase large subunit: leuC (EJC50_21985); 3-isopropylmalate/(R)-2-methylmalate dehydratase small subunit: leuD (EJC50_21980). Then: (2R,3S)-3-Isopropylmalate <=> 2-Isopropylmaleate + H2O (R04001, EC 4.2.1.33). Catalysed by 3-isopropylmalate/(R)-2-methylmalate dehydratase large subunit: leuC; 3-isopropylmalate/(R)-2-methylmalate dehydratase small subunit: leuD.
3. (2R,3S)-3-Isopropylmalate => 4-Methyl-2-oxopentanoate. (2R,3S)-3-Isopropylmalate + NAD+ <=> (2S)-2-Isopropyl-3-oxosuccinate + NADH + H+ (R04426, EC 1.1.1.85). Catalysed by 3-isopropylmalate dehydrogenase: leuB (EJC50_27040). Then: 4-Methyl-2-oxopentanoate + CO2 <=> (2S)-2-Isopropyl-3-oxosuccinate (R01652). Non-enzymatic.

Reaction sequence 9:
1. D-Glucose 1-phosphate <=> dTDP-glucose. dTTP + D-Glucose 1-phosphate <=> Diphosphate + dTDP-glucose (R02328, EC 2.7.7.24). Catalysed by glucose-1-phosphate thymidylyltransferase: EJC50_12250, EJC50_26185.
2. dTDP-glucose <=> dTDP-4-oxo-6-deoxy-D-glucose. dTDP-glucose <=> dTDP-4-oxo-6-deoxy-D-glucose + H2O (R06513, EC 4.2.1.46). Catalysed by dTDP-glucose 4,6-dehydratase: rfbB (EJC50_07180), EJC50_10335.
3. dTDP-4-oxo-6-deoxy-D-glucose <=> dTDP-4-dehydro-beta-L-rhamnose (R06514, EC 5.1.3.13). Catalysed by dTDP-4-dehydrorhamnose 3,5-epimerase: rfbC (EJC50_07175).
4. dTDP-4-dehydro-beta-L-rhamnose <=> dTDP-L-rhamnose. dTDP-L-rhamnose + NADP+ <=> dTDP-4-dehydro-beta-L-rhamnose + NADPH + H+ (R02777, EC 1.1.1.133). Catalysed by dTDP-4-dehydrorhamnose reductase: rfbD (EJC50_07185), EJC50_12255, EJC50_26120.

Reaction sequence 10:
1. Dimethylallyl diphosphate + Isopentenyl diphosphate <=> Geranyl diphosphate. Dimethylallyl diphosphate + Isopentenyl diphosphate <=> Diphosphate + Geranyl diphosphate (R01658, EC 2.5.1.1). Catalysed by geranylgeranyl diphosphate synthase, type II: EJC50_13960.
2. Geranyl diphosphate + Isopentenyl diphosphate <=> trans,trans-Farnesyl diphosphate. Geranyl diphosphate + Isopentenyl diphosphate <=> Diphosphate + trans,trans-Farnesyl diphosphate (R02003, EC 2.5.1.10). Catalysed by geranylgeranyl diphosphate synthase, type II: EJC50_13960.
3. trans,trans-Farnesyl diphosphate + Isopentenyl diphosphate <=> Geranylgeranyl diphosphate. trans,trans-Farnesyl diphosphate + Isopentenyl diphosphate <=> Diphosphate + Geranylgeranyl diphosphate (R02061, EC 2.5.1.29). Catalysed by geranylgeranyl diphosphate synthase, type II: EJC50_13960.

Reaction sequence 11:
1. L-Serine <=> O-Acetyl-L-serine. L-Serine + Acetyl-CoA <=> O-Acetyl-L-serine + CoA (R00586, EC 2.3.1.30). Catalysed by serine O-acetyltransferase: cysE (EJC50_01260), EJC50_02015.
2. O-Acetyl-L-serine + Hydrogen sulfide <=> L-Cysteine. O-Acetyl-L-serine + Hydrogen sulfide <=> L-Cysteine + Acetate (R00897, EC 2.5.1.47). Catalysed by cysteine synthase: cysK (EJC50_04050), cysK (EJC50_26500).

Reaction sequence 12 (genes listed for only part of it):
1. L-Glutamate <=> L-Glutamyl-tRNA(Glu). tRNA(Glu) + L-Glutamate + ATP <=> L-Glutamyl-tRNA(Glu) + Diphosphate + AMP (R05578, EC 6.1.1.17). Catalysed by glutamyl-tRNA synthetase: EJC50_13660.
2. L-Glutamyl-tRNA(Glu) <=> (S)-4-Amino-5-oxopentanoate. L-Glutamyl-tRNA(Glu) + NADPH + H+ <=> (S)-4-Amino-5-oxopentanoate + tRNA(Glu) + NADP+ (R04109, EC 1.2.1.70). Catalysed by glutamyl-tRNA reductase: EJC50_23445.
3. (S)-4-Amino-5-oxopentanoate <=> 5-Aminolevulinate. 5-Aminolevulinate <=> (S)-4-Amino-5-oxopentanoate (R02272, EC 5.4.3.8). Catalysed by glutamate-1-semialdehyde 2,1-aminomutase: EJC50_07340, EJC50_17575, hemL (EJC50_23410).
4. 5-Aminolevulinate <=> Porphobilinogen. 2 5-Aminolevulinate <=> Porphobilinogen + 2 H2O (R00036, EC 4.2.1.24). Catalysed by porphobilinogen synthase: hemB (EJC50_23420).
5. Porphobilinogen <=> Hydroxymethylbilane. 4 Porphobilinogen + H2O <=> Hydroxymethylbilane + 4 Ammonia (R00084, EC 2.5.1.61). Catalysed by hydroxymethylbilane synthase: EJC50_23430.
6. Hydroxymethylbilane <=> Uroporphyrinogen III. Hydroxymethylbilane <=> Uroporphyrinogen III + H2O (R03165, EC 4.2.1.75). Catalysed by uroporphyrinogen-III synthase: EJC50_17245; uroporphyrinogen III methyltransferase / synthase: cobA (EJC50_23425).
7. Uroporphyrinogen III <=> Coproporphyrinogen III. Uroporphyrinogen III <=> Coproporphyrinogen III + 4 CO2 (R03197, EC 4.1.1.37). Catalysed by uroporphyrinogen decarboxylase: hemE (EJC50_23595).
8. Coproporphyrinogen III <=> Protoporphyrinogen IX. Reaction R03220 or R06895. No gene is listed for this step.
9. Protoporphyrinogen IX <=> Protoporphyrin. Protoporphyrinogen IX + 3 Oxygen <=> Protoporphyrin + 3 Hydrogen peroxide (R03222, EC 1.3.3.4). Catalysed by protoporphyrinogen/coproporphyrinogen III oxidase: hemG (EJC50_23585).
10. Protoporphyrin <=> Heme. Protoporphyrin + Fe2+ <=> Heme + 2 H+ (R00310, EC 4.98.1.1). Catalysed by protoporphyrin/coproporphyrin ferrochelatase: EJC50_23590.

Reaction sequence 13 (genes listed for only part of it):
1. L-Aspartate <=> 4-Phospho-L-aspartate. Reaction R00480 (EJC50_13850, dapG), as in step 1 of reaction sequence 6.
2. 4-Phospho-L-aspartate <=> L-Aspartate 4-semialdehyde. Reaction R02291 (asd), as in step 2 of reaction sequence 6.
3. L-Aspartate 4-semialdehyde <=> (2S,4S)-4-Hydroxy-2,3,4,5-tetrahydrodipicolinate. L-Aspartate 4-semialdehyde + Pyruvate <=> (2S,4S)-4-Hydroxy-2,3,4,5-tetrahydrodipicolinate + H2O (R10147, EC 4.3.3.7). Catalysed by 4-hydroxy-tetrahydrodipicolinate synthase: dapA (EJC50_15445), dapA (EJC50_16755), EJC50_18155, EJC50_18375.
4. (2S,4S)-4-Hydroxy-2,3,4,5-tetrahydrodipicolinate <=> 2,3,4,5-Tetrahydrodipicolinate. 2,3,4,5-Tetrahydrodipicolinate + NAD+ + H2O <=> (2S,4S)-4-Hydroxy-2,3,4,5-tetrahydrodipicolinate + NADH + H+ (R04198, EC 1.17.1.8). Catalysed by 4-hydroxy-tetrahydrodipicolinate reductase: EJC50_14570. Alternatively: 2,3,4,5-Tetrahydrodipicolinate + NADP+ + H2O <=> (2S,4S)-4-Hydroxy-2,3,4,5-tetrahydrodipicolinate + NADPH + H+ (R04199, EC 1.17.1.8). Catalysed by 4-hydroxy-tetrahydrodipicolinate reductase: EJC50_14570.
5. 2,3,4,5-Tetrahydrodipicolinate <=> LL-2,6-Diaminoheptanedioate. LL-2,6-Diaminoheptanedioate + 2-Oxoglutarate <=> 2,3,4,5-Tetrahydrodipicolinate + L-Glutamate + H2O (R07613, EC 2.6.1.83). Catalysed by LL-diaminopimelate aminotransferase: EJC50_13450, EJC50_26420.
6. LL-2,6-Diaminoheptanedioate <=> meso-2,6-Diaminoheptanedioate. Reaction R02735. No gene is listed for this step.
7. meso-2,6-Diaminoheptanedioate <=> L-Lysine. meso-2,6-Diaminoheptanedioate <=> L-Lysine + CO2 (R00451, EC 4.1.1.20). Catalysed by diaminopimelate decarboxylase: lysA (EJC50_14150).

Reaction sequence 14 (genes listed for only part of it):
1. L-Glutamyl-tRNA(Glu) <=> (S)-4-Amino-5-oxopentanoate. Reaction R04109 (EJC50_23445), as in step 2 of reaction sequence 12.
2. (S)-4-Amino-5-oxopentanoate <=> 5-Aminolevulinate. Reaction R02272 (EJC50_07340, EJC50_17575, hemL), as in step 3 of reaction sequence 12.
3. 5-Aminolevulinate <=> Porphobilinogen. Reaction R00036 (hemB), as in step 4 of reaction sequence 12.
4. Porphobilinogen <=> Hydroxymethylbilane. Reaction R00084 (EJC50_23430), as in step 5 of reaction sequence 12.
5. Hydroxymethylbilane <=> Uroporphyrinogen III. Reaction R03165 (EJC50_17245, cobA), as in step 6 of reaction sequence 12.
6. Uroporphyrinogen III <=> Precorrin 2. 2 S-Adenosyl-L-methionine + Uroporphyrinogen III <=> 2 S-Adenosyl-L-homocysteine + Precorrin 2 (R03194, EC 2.1.1.107). Catalysed by uroporphyrinogen III methyltransferase / synthase: cobA.
7. Precorrin 2 <=> Sirohydrochlorin. Precorrin 2 + NAD+ <=> Sirohydrochlorin + NADH + H+ (R03947, EC 1.3.1.76). Catalysed by precorrin-2 dehydrogenase: EJC50_23435.
8. Sirohydrochlorin <=> Siroheme. Reaction R02864. No gene is listed for this step.

Reaction sequence 15:
1. Chorismate <=> Anthranilate. Chorismate + Ammonia <=> Anthranilate + Pyruvate + H2O (R00985, EC 4.1.3.27). Catalysed by anthranilate synthase component I: trpE (EJC50_14460). Alternatively: Chorismate + L-Glutamine <=> Anthranilate + Pyruvate + L-Glutamate (R00986, EC 4.1.3.27). Catalysed by anthranilate synthase component I: trpE.
2. Anthranilate <=> N-(5-Phospho-D-ribosyl)anthranilate. N-(5-Phospho-D-ribosyl)anthranilate + Diphosphate <=> Anthranilate + 5-Phospho-alpha-D-ribose 1-diphosphate (R01073, EC 2.4.2.18). Catalysed by anthranilate phosphoribosyltransferase: trpD (EJC50_14465).
3. N-(5-Phospho-D-ribosyl)anthranilate <=> 1-(2-Carboxyphenylamino)-1-deoxy-D-ribulose 5-phosphate (R03509, EC 5.3.1.24). Catalysed by phosphoribosylanthranilate isomerase: EJC50_14475.
4. 1-(2-Carboxyphenylamino)-1-deoxy-D-ribulose 5-phosphate <=> Indoleglycerol phosphate. 1-(2-Carboxyphenylamino)-1-deoxy-D-ribulose 5-phosphate <=> Indoleglycerol phosphate + CO2 + H2O (R03508, EC 4.1.1.48). Catalysed by indole-3-glycerol phosphate synthase: trpC (EJC50_14470).
5. Indoleglycerol phosphate <=> L-Tryptophan. L-Serine + Indoleglycerol phosphate <=> L-Tryptophan + D-Glyceraldehyde 3-phosphate + H2O (R02722, EC 4.2.1.20). Catalysed by tryptophan synthase alpha chain: EJC50_14485; tryptophan synthase beta chain: trpB (EJC50_13600), trpB (EJC50_14480).

Reaction sequence 16 (genes listed for only part of it):
1. Acetyl-CoA + Oxaloacetate <=> Citrate. Citrate + CoA <=> Acetyl-CoA + H2O + Oxaloacetate (R00351, EC 2.3.3.5). Catalysed by 2-methylcitrate synthase: EJC50_08520, citZ (EJC50_11655).
2. Citrate <=> cis-Aconitate. Citrate <=> cis-Aconitate + H2O (R01325, EC 4.2.1.3). Catalysed by aconitate hydratase A / 2-methylisocitrate dehydratase: acnA (EJC50_07285).
3. cis-Aconitate <=> Isocitrate. Isocitrate <=> cis-Aconitate + H2O (R01900, EC 4.2.1.3). Catalysed by aconitate hydratase A / 2-methylisocitrate dehydratase: acnA.
4. Isocitrate <=> Glyoxylate. Reaction R00479. No gene is listed for this step.

Name of this pathway: Biosynthesis of secondary metabolites - Paenibacillus albus
KEGG pathway palb01110
Class: Pathway map
